# Nitrogen cycle - Skermanella cutis
KEGG pathway skt01310
Organism: Skermanella cutis (Prokaryotes > Bacteria > Alphaproteobacteria > Skermanella)
Projected from a reference pathway through KEGG orthologs, so not all of it need apply to this organism.
Class: Pathway map

[Assimilatory nitrate reduction, nitrate => ammonia (module M00531, complete in this genome)]
(1) Nitrate => Nitrite. Nitrite + Acceptor + H2O <=> Nitrate + Reduced acceptor (R00798, EC 1.7.99.-). Catalysed by assimilatory nitrate reductase catalytic subunit: IGS68_05275, IGS68_07695, IGS68_28865.
(2) Nitrite => Ammonia. Ammonia + 3 NAD+ + 2 H2O <=> Nitrite + 3 NADH + 3 H+ (R00787, EC 1.7.1.4). Catalysed by nitrite reductase [NAD(P)H] small subunit: IGS68_05260, nirD (IGS68_07700), IGS68_28880; nitrite reductase [NAD(P)H] large subunit: IGS68_05265, IGS68_07705, IGS68_28875. Alternatively: Ammonia + 3 NADP+ + 2 H2O <=> Nitrite + 3 NADPH + 3 H+ (R00789, EC 1.7.1.4). Catalysed by nitrite reductase [NAD(P)H] small subunit: IGS68_05260, nirD, IGS68_28880; nitrite reductase [NAD(P)H] large subunit: IGS68_05265, IGS68_07705, IGS68_28875.

[Further reactions]
Nitrogen => Ammonia. 16 ATP + Nitrogen + 8 Reduced ferredoxin + 8 H+ + 16 H2O <=> 16 Orthophosphate + 16 ADP + 8 Oxidized ferredoxin + 2 Ammonia + Hydrogen (R05185, EC 1.18.6.1). Catalysed by nitrogenase molybdenum-iron protein alpha chain: nifD (IGS68_09250); nitrogenase iron protein NifH: nifH (IGS68_09245); nitrogenase molybdenum-iron protein beta chain: nifK (IGS68_09255).

[Modules complete in this genome]
Assimilatory nitrate reduction, nitrate => ammonia (M00531)
Nitrogen fixation, nitrogen => ammonia (M00175)
